bin14_IDBA_re-assembly_contigs.fa_assembly.RAST.mdl (vicru93/Community-scale-metabolic-modelling-in-AD): Nitrogen metabolism
Organism: an organism or community that the file does not name
3 reactions and 4 genes.
The model file names no subsystems; reactions are grouped by the subsystem or pathway that their identifiers have in BiGG, VMH, KEGG or MetaCyc, so a group may be only a fragment of its pathway.

1. nitrous-oxide:NAD+ oxidoreductase (rxn01806_c0), EC 1.7.1.14
   NADH [cytosol] + H+ [cytosol] + 2 NO [extracellular space] => H2O [cytosol] + NAD [cytosol] + Nitrous oxide [extracellular space]
   Genes: bin14_IDBA_re-assembly_contigs.fa_assembly.RAST.CDS.1191_mRNA and bin14_IDBA_re-assembly_contigs.fa_assembly.RAST.CDS.1191 and bin14_IDBA_re-assembly_contigs.fa_assembly.RAST.CDS.1841 and bin14_IDBA_re-assembly_contigs.fa_assembly.RAST.CDS.1841_mRNA

2. carbamate hydro-lyase (rxn05064_c0), EC 4.2.1.104, 3.5.1.110
   2 H+ + Carbamate => CO2 + NH3  (cytosol)

3. nitrite Reductase (Ubiquinole-8, periplasm) (rxn13647_c0)
   2 H+ + Nitrite + 3 Ubiquinol-8 => 2 H2O + NH3 + 3 Ubiquinone-8  (cytosol)

Genes: bin14_IDBA_re-assembly_contigs.fa_assembly.RAST.CDS.1191_mRNA, bin14_IDBA_re-assembly_contigs.fa_assembly.RAST.CDS.1191, bin14_IDBA_re-assembly_contigs.fa_assembly.RAST.CDS.1841, bin14_IDBA_re-assembly_contigs.fa_assembly.RAST.CDS.1841_mRNA